AGORA2 Salmonella enterica subsp enterica serovar Newport str JS09102: Nucleotide salvage pathway
Organism: Salmonella enterica subsp enterica serovar Newport str JS09102
4 reactions and 6 genes.

- Adenine + 5-Phospho-alpha-D-ribose 1-diphosphate → AMP + Diphosphate in the cytosol. Adenine Phosphoribosyltransferase (EC 2.4.2.7, 2.4.2.8), encoded by WP_000127350.1 or G209_RS42100.
- Guanine + 5-Phospho-alpha-D-ribose 1-diphosphate → GMP + Diphosphate in the cytosol. Guanine Phosphoribosyltransferase (EC 2.4.2.22, 2.4.2.7, 2.4.2.8), encoded by G209_RS40355 or G209_RS43530.
- Hypoxanthine + 5-Phospho-alpha-D-ribose 1-diphosphate → IMP + Diphosphate in the cytosol. Hypoxanthine Phosphoribosyltransferase (Hypoxanthine) (EC 2.4.2.8), encoded by G209_RS40355.
- 5-Phospho-alpha-D-ribose 1-diphosphate + uracil → Diphosphate + UMP in the cytosol. uracil phosphoribosyltransferase (EC 2.4.2.9), encoded by unknown gene and (G209_RS41105 or WP_000706208.1).